L-arginine biosynthesis II (acetyl cycle) in Nostoc punctiforme
Subsystem of Nostoc-punctiforme (paromita98/RECONSTRUCTION-OF-GENOME-SCALE-METABOLIC-MODEL), a genome-scale metabolic model of Nostoc punctiforme. It holds 10 reactions and 10 genes.

reaction | equation | compartment | EC | gene rule | PMID
rxn00414_c0: hydrogen-carbonate:L-glutamine amido-ligase (ADP-forming, carbamate-phosphorylating) | H2O + 2 ATP + L-Glutamine + H2CO3 → Phosphate + 2 H+ + 2 ADP + L-Glutamate + Carbamoylphosphate | cytosol | 6.3.5.5, 2.7.2.9 | NC_010628_1_1420166_1419066 and NC_010628_1_7167618_7164376 | -
rxn00192_c0: Acetyl-CoA:L-glutamate N-acetyltransferase | L-Glutamate + Acetyl-CoA → H+ + CoA + N-Acetyl-L-glutamate | cytosol | 2.3.1.1 | NC_010628_1_1548315_1547326 or NC_010628_1_2910557_2909337 | -
rxn01917_c0: ATP:N-acetyl-L-glutamate 5-phosphotransferase | ATP + N-Acetyl-L-glutamate ⇌ ADP + n-acetylglutamyl-phosphate | cytosol | 2.7.2.8 | NC_010628_1_7767765_7766929 | -
rxn02465_c0: N-acetyl-L-glutamate-5-semialdehyde:NADP+ 5-oxidoreductase (phosphrylating) | Phosphate + NADP + 2-Acetamido-5-oxopentanoate ⇌ H+ + NADPH + n-acetylglutamyl-phosphate | cytosol | 1.2.1.38 | NC_010628_1_4406472_4407518 | -
rxn01636_c0: N2-Acetyl-L-ornithine:L-glutamate N-acetyltransferase | L-Glutamate + N-Acetylornithine → N-Acetyl-L-glutamate + Ornithine | cytosol | 2.3.1.35 | NC_010628_1_1548315_1547326 or NC_010628_1_2910557_2909337 | -
rxn01019_c0: Carbamoyl-phosphate:L-ornithine carbamoyltransferase | Carbamoylphosphate + Ornithine → Phosphate + H+ + Citrulline | cytosol | 2.1.3.3 | NC_010628_1_5574946_5575869 | -
rxn01434_c0: L-Citrulline:L-aspartate ligase (AMP-forming) | ATP + Citrulline + L-Aspartate → PPi + 2 H+ + AMP + L-Argininosuccinate | cytosol | 6.3.4.5 | NC_010628_1_6865381_6864197 | -
rxn00802_c0: 2-(Nomega-L-arginino)succinate arginine-lyase (fumarate-forming) | L-Argininosuccinate ⇌ Fumarate + L-Arginine | cytosol | 4.3.2.1 | NC_010628_1_7203029_7204396 | -
rxn01637_c0: N2-Acetyl-L-ornithine:2-oxoglutarate aminotransferase | 2-Oxoglutarate + N-Acetylornithine ⇌ L-Glutamate + 2-Acetamido-5-oxopentanoate | cytosol | 2.6.1.11, 2.6.1.69 | NC_010628_1_2377474_2378652 | -
rxn07456_c0: rxn07456 | NH3 + 2 ATP + H2CO3 → Phosphate + 2 H+ + 2 ADP + Carbamoylphosphate | cytosol | 6.3.5.5, 2.7.2.9 | NC_010628_1_1420166_1419066 and NC_010628_1_7167618_7164376 | -